Pentose and glucuronate interconversions in Yersinia pestis bv. Antiqua (strain Angola)
Subsystem of Path2Models BMID000000141610, a genome-scale metabolic model of Yersinia pestis bv. Antiqua (strain Angola). It holds 25 reactions and 27 genes.
The model assigns no subsystems; reactions are grouped by the KEGG pathway of their KEGG reaction, so a group may be only a fragment of its pathway. Arrows are two-way because the pipeline did not curate directions.

- D-xylulose 5-phosphate(2-) <=> D-ribulose 5-phosphate(2-) in the intracellular. D-Ribulose-5-phosphate 3-epimerase (EC 5.1.3.1), encoded by YpAngola_A3723. KEGG R01529.
- H(+) + D-ribulose 5-phosphate(2-) + ADP <=> ATP + D-Ribulose in the intracellular. ATP:D-ribulose 5-phosphotransferase (EC 2.7.1.16, 2.7.1.47), encoded by YpAngola_A2260. KEGG R01526.
- H(+) + 3-dehydro-L-gulonate 6-phosphate + ADP <=> ATP + 3-dehydro-L-gulonate in the intracellular. ATP:3-dehydro-L-gulonate 6-phosphotransferase (EC 2.7.1.53), encoded by YpAngola_A0932. KEGG R07127.
- L-arabinopyranose <=> L-Ribulose in the intracellular. L-Arabinose aldose-ketose-isomerase (EC 5.3.1.4), encoded by YpAngola_A2259. KEGG R01761.
- H(+) + ADP + L-ribulose 5-phosphate(2-) <=> L-Ribulose + ATP in the intracellular. ATP:L-ribulose 5-phosphotransferase (EC 2.7.1.16), encoded by YpAngola_A2260. KEGG R02439.
- D-xylulose 5-phosphate(2-) <=> L-ribulose 5-phosphate(2-) in the intracellular. L-ribulose-5-phosphate 4-epimerase (EC 5.1.3.4), encoded by YpAngola_A0923 or YpAngola_A2239. KEGG R05850.
- L-xylulose 5-phosphate(2-) <=> L-ribulose 5-phosphate(2-) in the intracellular. L-ribulose-5-phosphate 3-epimerase (EC 5.-.-.-, 5.1.3.1, 5.1.3.22), encoded by YpAngola_A0931. KEGG R03244.
- H(+) + D-xylulose 5-phosphate(2-) + ADP <=> ATP + D-Xylulose in the intracellular. ATP:D-xylulose 5-phosphotransferase (EC 2.7.1.17), encoded by YpAngola_A1517 or YpAngola_A4162. KEGG R01639.
- H(+) + NADH(2-) + D-Xylulose <=> D-arabinitol + NAD(+) in the intracellular. D-arabinitol:NAD 4-oxidoreductase (EC 1.1.1.11), encoded by YpAngola_A2216. KEGG R05604.
- H2O + UDP-D-glucose(2-) + 2 NAD(+) <=> 3 H(+) + 2 NADH(2-) + UDP-alpha-D-glucuronate(3-) in the intracellular. UDP-glucose:NAD+ 6-oxidoreductase (EC 1.1.1.22), encoded by YpAngola_A2330. KEGG R00286.
- H(+) + NADH(2-) + D-fructuronate <=> D-mannonate + NAD(+) in the intracellular. D-Mannonate:NAD+ 5-oxidoreductase (EC 1.1.1.57), encoded by YpAngola_A1507. KEGG R02454.
- H2O + 2-dehydro-3-deoxy-D-gluconate <=> D-mannonate in the intracellular. D-mannonate hydro-lyase (EC 4.2.1.8), encoded by YpAngola_A1509. KEGG R05606.
- H(+) + NADH(2-) + 3-deoxy-D-glycero-hexo-2,5-diulosonate <=> 2-dehydro-3-deoxy-D-gluconate + NAD(+) in the intracellular. 2-Dehydro-3-deoxy-D-gluconate:NAD+ 5-oxidoreductase (EC 1.1.1.125, 1.1.1.127), encoded by YpAngola_A2643 or YpAngola_A3369. KEGG R01542.
- H2O + 2-dehydro-3-deoxy-D-gluconate <=> D-altronate in the intracellular. D-altronate hydro-lyase (2-dehydro-3-deoxy-D-gluconate-forming) (EC 4.2.1.7), encoded by YpAngola_A1102. KEGG R01540.
- D-xylose <=> D-Xylulose in the intracellular. D-xylose aldose-ketose-isomerase (EC 5.3.1.5), encoded by YpAngola_A4161. KEGG R01432.
- H(+) + L-xylulose 5-phosphate(2-) + ADP <=> ATP + L-Xylulose in the intracellular. ATP:L-xylulose 5-phosphotransferase (EC 2.7.1.53), encoded by YpAngola_A0932. KEGG R01901.
- ATP + L-Xylulose <=> ADP + L-Xylulose 1-phosphate in the intracellular. ATP:L-xylulose 1-phosphotransferase (EC 2.7.1.5), encoded by YpAngola_A0743. KEGG R01902.
- H(+) + glycolaldehyde + glycerone phosphate <=> L-Xylulose 1-phosphate in the intracellular. L-xylulose 1-phosphate glycolaldehyde-lyase (glycerone-phosphate-forming) (EC 4.1.2.19), encoded by YpAngola_A0745. KEGG R01785.
- H(+) + diphosphate(3-) + UDP-D-glucose(2-) <=> H(+) + UTP (3-) + alpha-D-glucose 1-phosphate(2-) in the intracellular. UTP:alpha-D-glucose-1-phosphate uridylyltransferase (EC 2.7.7.9), encoded by YpAngola_A3178 or YpAngola_A3179. KEGG R00289.
- D-glucopyranuronate <=> D-fructuronate in the intracellular. D-glucuronate aldose-ketose-isomerase (EC 5.3.1.12), encoded by YpAngola_A1104. KEGG R01482.
- D-Tagaturonate <=> alpha-D-galacturonate in the intracellular. D-Galacturonate aldose-ketose-isomerase (EC 5.3.1.12), encoded by YpAngola_A1104. KEGG R01983.
- H2O + a pectin <=> methanol + Pectate in the intracellular. Pectin pectylhydrolase (EC 3.1.1.11), encoded by YpAngola_A0844. KEGG R02362, R06250.
- 4-(4-deoxy-alpha-D-gluc-4-enuronosyl)-D-galacturonate + Pectate <=> Pectate in the intracellular. (1->4)-alpha-D-galacturonan reducing-end-disaccharide-lyase (EC 4.2.2.2, 4.2.2.9), encoded by YpAngola_A4065 or YpAngola_A2644. KEGG R02361.
- 2 5-dehydro-4-deoxy-D-glucuronate <=> 4-(4-deoxy-alpha-D-gluc-4-enuronosyl)-D-galacturonate in the intracellular. 4-(4-deoxy-alpha-D-galact-4-enuronosyl)-D-galacturonate lyase (EC 4.2.2.6), encoded by YpAngola_A2654. KEGG R04382, R06249.
- 5-dehydro-4-deoxy-D-glucuronate <=> 3-deoxy-D-glycero-hexo-2,5-diulosonate in the intracellular. 5-Dehydro-4-deoxy-D-glucuronate ketol-isomerase (EC 5.3.1.17), encoded by YpAngola_A2642. KEGG R04383.

Genes: YpAngola_A3723, YpAngola_A0932, YpAngola_A2259, YpAngola_A2260, YpAngola_A0923, YpAngola_A2239, YpAngola_A0931, YpAngola_A2216, YpAngola_A1517, YpAngola_A4162, YpAngola_A4161, YpAngola_A3178, YpAngola_A3179, YpAngola_A2330, YpAngola_A1104, YpAngola_A1507, YpAngola_A1509, YpAngola_A1102, YpAngola_A0844, YpAngola_A4065, YpAngola_A2644, YpAngola_A2654, YpAngola_A2642, YpAngola_A2643, YpAngola_A3369, YpAngola_A0743, YpAngola_A0745